One subsystem of Model Exported from COBRA Toolbox (emilpaulitz/PCM), a genome-scale metabolic model of Arabidopsis thaliana: 4 reactions and 7 genes.

1. phospholipase D, EC 3.1.4.4
   H2O, water [cytosol] + [GP0101] PC(16:0/18:2(9Z,12Z)) [outerChloroplastEnvelopeMembrane] -> Choline [cytosol] + H+, proton [cytosol] + [GP1001] PA(16:0/18:2(9Z,12Z)), eukaryotic [outerChloroplastEnvelopeMembrane]

2. phospholipase D, EC 3.1.4.4
   H2O, water [cytosol] + [GP0101] PC(18:2(9Z,12Z)/18:2(9Z,12Z)) [outerChloroplastEnvelopeMembrane] -> Choline [cytosol] + H+, proton [cytosol] + [GP1001] PA(18:2(9Z,12Z)/18:2(9Z,12Z)) [outerChloroplastEnvelopeMembrane]

3. sn-Glycerol-3-phosphate:NAD+ 2-oxidoreductase, EC 1.1.1.8
   NADH + H+, proton + Dihydroxyacetone phosphate -> NAD+ + sn-Glycerol 3-phosphate  (chloroplast)
   Genes: lcl_NW_006239165.1_prot_XP_006357169.1_23979 or lcl_NW_006239204.1_prot_XP_006358743.1_25982

4. sn-glycerol-3-phosphate:NADP+ 2-oxidoreductase, EC 1.1.1.94
   NADP+ + sn-Glycerol 3-phosphate -> NADPH + H+, proton + Dihydroxyacetone phosphate  (chloroplast)
   Genes: GRMZM2G063258_T02.CDS or GRMZM2G063258_T03.CDS or GRMZM2G063258_T05.CDS or GRMZM2G063258_T04.CDS or GRMZM2G063258_T01.CDS
   Note: Evidence and GPR from Uniprot or BRENDA

Subsystem: glycerophospholipid metabolism